# Homologous recombination - Enterobacter sp. E20
KEGG pathway enx03440
Organism: Enterobacter sp. E20 (Prokaryotes > Bacteria > Enterobacteria > Enterobacter)
The steps and any description are KEGG's general ones. This genome's genes are matched to them by orthology.
Only part of this genome's gene assignments is listed here.
Class: Genetic Information Processing > Replication and repair

[Genes]
ruvC (NI40_013665): crossover junction endodeoxyribonuclease RuvC [K01159; EC 3.1.21.10]
NI40_001425: replicative DNA helicase [K02314; EC 5.6.2.3]
dnaG (NI40_019075): DNA primase [K02316; EC 2.7.7.101]
dnaE (NI40_003940): DNA polymerase III subunit alpha [K02337; EC 2.7.7.7]
holA (NI40_005765): DNA polymerase III subunit delta [K02340; EC 2.7.7.7]
NI40_003025: DNA polymerase III subunit psi [K02344; EC 2.7.7.7]
NI40_013575: DNA polymerase III subunit theta [K02345; EC 2.7.7.7]
NI40_002255: primosomal replication protein N [K02686]
NI40_004450: DNA exonuclease SbcCD subunit SbcD [K03547]
ruvA (NI40_013660): holliday junction DNA helicase RuvA [K03550]
recA (NI40_017330): recombination protein RecA [K03553]
recX (NI40_017325): regulatory protein [K03565]
recD (NI40_017865): exodeoxyribonuclease V alpha subunit [K03581; EC 3.1.11.5]
recB (NI40_017870): exodeoxyribonuclease V beta subunit [K03582; EC 3.1.11.5]
recC (NI40_017880): exodeoxyribonuclease V gamma subunit [K03583; EC 3.1.11.5]
recO (NI40_016675): DNA repair protein RecO (recombination protein O) [K03584]
recF (NI40_000015): DNA replication and repair protein RecF [K03629]
uvrD (NI40_021320): ATP-dependent DNA helicase UvrD/PcrA/SRS2 [K03657; EC 5.6.2.4]
recR (NI40_004890): recombination protein RecR [K06187]
